Terpenoid backbone biosynthesis in Streptococcus sobrinus
Subsystem of 1310.8 (emmamglass/PATHGENN), a genome-scale metabolic model of Streptococcus sobrinus. It holds 12 reactions and 9 genes.
The model file names no subsystems; reactions are grouped by the subsystem or pathway that their identifiers have in BiGG, VMH, KEGG or MetaCyc, so a group may be only a fragment of its pathway.
Identifiers like xtn:FD63_00170 are KEGG genes, often of other species, which seem to stand in for this genome's matching genes.

- Protein C-terminal S-farnesyl-L-cysteine + S-Adenosyl-L-methionine <-> Protein C-terminal S-farnesyl-L-cysteine methyl ester + S-Adenosyl-homocysteine in the cytosol. Protein-S Isoprenylcysteine O-Methyltransferase (EC 2.1.1.100), encoded by xtn:FD63_00170.
- Mevalonic acid + 2 NAD + CoA <-> 2 NADH + 2 H+ + HMG-CoA in the cytosol. Hydroxymethylglutaryl-Coa Reductase (EC 1.1.1.88), encoded by ssob:DK181_05435.
- 1-Hydroxy-2-methyl-2-butenyl 4-diphosphate + NADH + H+ -> H2O + NAD + DMAPP in the cytosol. (E)-4-hydroxy-3-methylbut-2-en-1-yl diphosphate reductase (EC 1.17.1.2), encoded by piv:NCTC13079_00754 or sth:STH1670.
- DMAPP + Isopentenyldiphosphate -> PPi + H+ + Geranyldiphosphate in the cytosol. (2E,6E)-farnesyl diphosphate synthetase (EC 2.5.1.1), encoded by ssob:DK181_03310.
- Geranyldiphosphate + Isopentenyldiphosphate -> Farnesyldiphosphate + PPi + H+ in the cytosol. (2E,6E)-farnesyl diphosphate synthase (EC 2.5.1.10), encoded by ssob:DK181_03310.
- Isopentenyldiphosphate + Farnesyldiphosphate -> Geranylgeranyl diphosphate + PPi + H+ in the cytosol. Trans,Trans-Farnesyl-Diphosphate:Isopentenyl-Diphosphate Farnesyltranstransferase (EC 2.5.1.29), encoded by ssob:DK181_03310.
- Isopentenyldiphosphate <-> DMAPP in the cytosol. Isopentenylpyrophosphate Isomerase (EC 5.3.3.2), encoded by ssob:DK181_05515.
- NADPH + H+ + 1-Hydroxy-2-methyl-2-butenyl 4-diphosphate -> H2O + NADP + Isopentenyldiphosphate in the cytosol. (E)-4-hydroxy-3-methylbut-2-en-1-yl diphosphate reductase (EC 1.17.1.2), encoded by piv:NCTC13079_00754 or sth:STH1670.
- 7 Isopentenyldiphosphate + trans,trans,cis-Geranylgeranyl diphosphate -> Bactoprenyl diphosphate + 7 PPi + 7 H+ in the cytosol. Di-Trans,Poly-Cis-Decaprenyl-Diphosphate:Isopentenyl-Diphosphate (EC 2.5.1.31), encoded by ssob:DK181_09800.
- ATP + Mevalonic acid -> 5-phosphomevalonate + ADP + H+ in the cytosol. ATP:(R)-mevalonate 5-phosphotransferase (EC 2.7.1.36), no gene assigned.
- 5-phosphomevalonate + ATP + H+ <-> ADP + 5-diphosphomevalonate in the cytosol. Atp:(R)-5-Phosphomevalonate Phosphotransferase (EC 2.7.4.2), encoded by ssob:DK181_05520.
- 5-diphosphomevalonate + ATP -> Isopentenyldiphosphate + ADP + Phosphate + CO2 in the cytosol. Atp:(R)-5-Diphosphomevalonate Carboxy-Lyase (Adding Atp; Isopentenyl-Diphosphate-Forming) (EC 4.1.1.33), encoded by ssob:DK181_05525.